A KEGG organism pathway
Organism: Peribacillus sp. RS7 (Prokaryotes > Bacteria > Bacilli > Peribacillus)
Derived from the reference map by orthology, which does not show that the pathway is active here.
Only part of this genome's gene assignments is listed here.

## Reaction sequence 1 (genes listed for only part of it)
1) D-Fructose 6-phosphate => D-Glucosamine 6-phosphate. Reaction R00768.
2) D-Glucosamine 6-phosphate => alpha-D-Glucosamine 1-phosphate. Reaction R02060.
3) alpha-D-Glucosamine 1-phosphate => N-Acetyl-alpha-D-glucosamine 1-phosphate. Acetyl-CoA + alpha-D-Glucosamine 1-phosphate <=> CoA + N-Acetyl-alpha-D-glucosamine 1-phosphate (R05332, EC 2.3.1.157). Catalysed by bifunctional UDP-N-acetylglucosamine pyrophosphorylase / glucosamine-1-phosphate N-acetyltransferase: glmU (ACDZ29_10730).
4) N-Acetyl-alpha-D-glucosamine 1-phosphate => UDP-N-acetyl-alpha-D-glucosamine. UTP + N-Acetyl-alpha-D-glucosamine 1-phosphate <=> Diphosphate + UDP-N-acetyl-alpha-D-glucosamine (R00416, EC 2.7.7.23). Catalysed by bifunctional UDP-N-acetylglucosamine pyrophosphorylase / glucosamine-1-phosphate N-acetyltransferase: glmU.

The pathway described above: Biosynthesis of nucleotide sugars - Peribacillus sp. RS7
KEGG pathway perr01250
Class: Pathway map

## Modules complete in this genome
- UDP-GlcNAc biosynthesis, prokaryotes, Fru-6P => UDP-GlcNAc (M00909)
- UDP-MurNAc biosynthesis, Fru-6P => UDP-MurNAc (M00995)
